guanosine deoxyribonucleotides de novo biosynthesis II in an organism or community that the file does not name
Subsystem of Cecum.out.p_ctg.gfa.seq.fa.len.circular.fa.009 (ParkinsonLab/ChickenGIT_modeling), a genome-scale metabolic model of an organism or community that the file does not name. It holds 4 reactions and 2 genes.

reaction | equation | compartment | EC | gene rule | PMID
rxn90013_c0: Anaerobic Adenosine desoxribonucleotide-triphosphate reductase | H+ + ATP + Formate -> H2O + CO2 + dATP | cytosol | 1.1.98.6 | Cecum_out_p_ctg_gfa_seq_fa_len_circular__508675_506558 or Cecum_out_p_ctg_gfa_seq_fa_len_circular__938844_940976 | -
rxn90014_c0: Anaerobic Cytosine desoxribonucleotide-triphosphate reductase | H+ + Formate + CTP -> H2O + CO2 + dCTP | cytosol | 1.1.98.6 | Cecum_out_p_ctg_gfa_seq_fa_len_circular__508675_506558 or Cecum_out_p_ctg_gfa_seq_fa_len_circular__938844_940976 | -
rxn90015_c0: Anaerobic Guanine desoxribonucleotide-triphosphate reductase | H+ + Formate + GTP -> H2O + CO2 + dGTP | cytosol | 1.1.98.6 | Cecum_out_p_ctg_gfa_seq_fa_len_circular__508675_506558 or Cecum_out_p_ctg_gfa_seq_fa_len_circular__938844_940976 | -
rxn90016_c0: Anaerobic Uridine desoxribonucleotide-triphosphate reductase | H+ + Formate + UTP -> H2O + CO2 + dUTP | cytosol | 1.1.98.6 | Cecum_out_p_ctg_gfa_seq_fa_len_circular__508675_506558 or Cecum_out_p_ctg_gfa_seq_fa_len_circular__938844_940976 | -

Genes: Cecum_out_p_ctg_gfa_seq_fa_len_circular__508675_506558, Cecum_out_p_ctg_gfa_seq_fa_len_circular__938844_940976